Lactobacillus salivarius strain JCM 1044 (Tjmoutinho/Lactobacillus): Glycerolipid metabolism
Organism: Ligilactobacillus salivarius
3 reactions and 4 genes.
The model file names no subsystems; reactions are grouped by the subsystem or pathway that their identifiers have in BiGG, VMH, KEGG or MetaCyc, so a group may be only a fragment of its pathway.

1. glycerol:NAD+ 2-oxidoreductase, EC 1.1.1.6
   NAD + Glycerol <-> NADH + H+ + Glycerone  (cytosol)
   Genes: 1624__SBML_DOT5SBML_DOT__peg_._40 or 1624__SBML_DOT5SBML_DOT__peg_._40

2. ATP:glycerol 3-phosphotransferase, EC 2.7.1.30
   ATP + Glycerol <-> ADP + H+ + Glycerol-3-phosphate  (cytosol)
   Genes: 1624__SBML_DOT5SBML_DOT__peg_._1340

3. Glycerol:NAD+ oxidoreductase, EC 1.1.1.-, 1.1.1.1, 1.1.1.21
   NAD + Glycerol <-> NADH + H+ + D-Glyceraldehyde  (cytosol)
   Genes: 1624__SBML_DOT5SBML_DOT__peg_._1029 or 1624__SBML_DOT5SBML_DOT__peg_._1211

Genes: 1624__SBML_DOT5SBML_DOT__peg_._40, 1624__SBML_DOT5SBML_DOT__peg_._1340, 1624__SBML_DOT5SBML_DOT__peg_._1029, 1624__SBML_DOT5SBML_DOT__peg_._1211